Pathway: Cobalamin transport and metabolism - Alteromonas sp. OM2203
KEGG pathway altz04980
Organism: Alteromonas sp. OM2203 (Prokaryotes > Bacteria > other Gammaproteobacteria > Alteromonas)
Derived from the reference map by orthology, which does not show that the pathway is active here.
Only part of this genome's gene assignments is listed here.
Class: Organismal Systems > Digestive system

Genes
* metH (ACM0P2_05410): 5-methyltetrahydrofolate--homocysteine methyltransferase [K00548; EC 2.1.1.13]
